One subsystem of 1262959.0 (lanl/friendlyNets), a genome-scale metabolic model of Ruminococcus sp. CAG:488: 3 reactions.
The model file names no subsystems; reactions are grouped by the subsystem or pathway that their identifiers have in BiGG, VMH, KEGG or MetaCyc, so a group may be only a fragment of its pathway.

reaction | equation | compartment | EC | gene rule | PMID
1,4-dihydroxy-2-naphthoate octaprenyltransferase | 1-4-Dihydroxy-2-naphthoate + Farnesylfarnesylgeraniol → CO2 + PPi + 2-Demethylmenaquinol 8 | cytosol | 2.5.1.74 | - | -
S-adenosylmethione:2-demthylmenaquinole methyltransferase (menaquinone 8) | S-Adenosyl-L-methionine + 2-Demethylmenaquinol 8 → S-Adenosyl-homocysteine + H+ + Menaquinol 8 | cytosol | 2.1.1.163 | - | -
5-demethylubiquinone-8 methyltransferase | S-Adenosyl-L-methionine + 2-Octaprenyl-3-methyl-5-hydroxy-6-methoxy-1,4-benzoquinone → S-Adenosyl-homocysteine + H+ + Ubiquinol-8 | cytosol | 2.1.1.64 | - | -

Subsystem: superpathway of chorismate metabolism